One subsystem of 160.25 (emmamglass/Bacterial_Pathogens_GENRE_Database), a genome-scale metabolic model of Treponema pallidum: 3 reactions and 4 genes.
The model file names no subsystems; reactions are grouped by the subsystem or pathway that their identifiers have in BiGG, VMH, KEGG or MetaCyc, so a group may be only a fragment of its pathway.
The model names genes by KEGG entries, such as fnc:HMPREF0946_01282. These are probably homologs, not this organism's own genes.

1. 5,10-methylenetetrahydromethanopterin:glycine hydroxymethyltransferase, EC 2.1.2.-, 2.1.2.1
   H4MPT + L-Serine ⇌ 5,10-Methylenetetrahydromethanopterin + H2O + Glycine  (cytosol)
   Genes: fnc:HMPREF0946_01282 or tpw:TPANIC_0329

2. Phosphofructokinase, EC 2.7.1.11
   ATP + D-fructose-6-phosphate ⇌ ADP + H+ + D-fructose-1,6-bisphosphate  (cytosol)
   Genes: tpa:TP_0108

3. Fructose-Bisphosphate Aldolase, Putative, EC 4.1.2.13
   Glycerone-phosphate + Glyceraldehyde3-phosphate ⇌ D-fructose-1,6-bisphosphate  (cytosol)
   Genes: tpa:TP_0662

Subsystem: Methane metabolism